One subsystem of AGORA2 Streptococcus sanguinis SK36, a genome-scale metabolic model of Streptococcus sanguinis SK36, version 2.01: 8 reactions and 11 genes.

- (S)-propane-1,2-diol => Water + Propanal in the cytosol. S Propane 1 2 diol dehydratase (EC 4.2.1.28), encoded by g.1182.peg.1500 or g.1182.peg.1549 or g.1182.peg.1637. MetaNetX MNXR7633.
- 2-Hydroxybutyrate + Nicotinamide adenine dinucleotide <=> 2-Oxobutanoate + proton + Nicotinamide adenine dinucleotide - reduced in the cytosol. 2-Hydroxybutyrate:NAD+ Oxidoreductase (EC 1.1.1.27), encoded by g.1182.peg.107. Rhea 36374; KEGG R01000; MetaNetX MNXR94796.
- 2-Oxobutanoate + Coenzyme A => Formate + Propanoyl-CoA in the cytosol. 2-Oxobutanoate formate lyase (EC 2.3.1.54), encoded by g.1182.peg.1722 or g.1182.peg.1882. MetaNetX MNXR3938.
- hydrogenphosphate + Propanoyl-CoA => Coenzyme A + Propanoyl phosphate in the cytosol. Phosphate acetyltransferase (EC 2.3.1.8), encoded by g.1182.peg.653. MetaNetX MNXR4501.
- ADP + Propanoyl phosphate <=> ATP + Propionate in the cytosol. Propionate kinase (EC 2.7.2.1), encoded by g.1182.peg.156 or g.1182.peg.1255. MetaNetX MNXR4375.
- (S)-methylmalonyl-CoA(5-) + Pyruvate <=> Oxaloacetate + Propanoyl-CoA in the cytosol. S 2 Methyl 3 oxopropanoyl CoA pyruvate carboxyltransferase, encoded by g.1182.peg.615. MetaNetX MNXR84576.
- Malonyl-CoA + Pyruvate <=> Acetyl-CoA + Oxaloacetate in the cytosol. Malonyl CoA pyruvate carboxytransferase, encoded by g.1182.peg.615. MetaNetX MNXR14578.
- Coenzyme A + 3-oxopropanoate + Nicotinamide adenine dinucleotide phosphate <=> proton + Malonyl-CoA + Nicotinamide adenine dinucleotide phosphate - reduced in the cytosol. 3-Oxopropanoate:NADP+ oxidoreductase (decarboxylating, CoA-acetylating), encoded by g.1182.peg.832. MetaNetX MNXR8994.

Subsystem: Propanoate metabolism